One subsystem of AGORA2 Sarcina nov ERR2221241, a genome-scale metabolic model of Sarcina nov ERR2221241, version 2.01: 11 reactions and 6 genes.

reaction | equation | compartment | EC | gene rule | PMID
(S)-2-methylbutanoyl-CoA:enzyme N6-(dihydrolipoyl)lysine S-(2-methylbutanoyl)transferase | 2-methylbutanoyl-CoA(4-) + dihydrolipoamide <-> S-(2-Methylbutanoyl)-dihydrolipoamide + Coenzyme A | cytosol | 2.3.1.168 | ERR2221241.contigs.RAST.CDS.773 | -
3-methylbutanoyl-CoA:enzyme N6-(dihydrolipoyl)lysine | dihydrolipoamide + Isovaleryl-CoA <-> S-(2-Methylbutanoyl)-dihydrolipoamide + Coenzyme A | cytosol | 2.3.1.168 | ERR2221241.contigs.RAST.CDS.773 | -
(S)-2-methylbutanoyl-CoA:oxygen 2,3-oxidoreductase | 2 2-methylbutanoyl-CoA(4-) + O2 -> 2 2-methylcrotonoyl-CoA(4-) + 2 Water | cytosol | 1.3.8.1 | ERR2221241.contigs.RAST.CDS.576 or ERR2221241.contigs.RAST.CDS.915 | -
acyl-CoA dehydrogenase (Isobutiryl-CoA) | 2 isobutyryl-CoA(4-) + O2 -> 2 2-Methylprop-2-enoyl-CoA + 2 Water | cytosol | 1.3.8.1 | ERR2221241.contigs.RAST.CDS.576 or ERR2221241.contigs.RAST.CDS.915 | -
2-methylpropanoyl-coa[c]:enzyme N6-(dihydrolipoyl)lysine | dihydrolipoamide + isobutyryl-CoA(4-) <-> S-(2-Methylpropanoyl)-dihydrolipoamide + Coenzyme A | cytosol | 2.3.1.168 | ERR2221241.contigs.RAST.CDS.773 | -
3 hydroxyisobutyrate dehydrogenase | 3-hydroxy-2-methylpropanoate + Nicotinamide adenine dinucleotide -> 2-methyl-3-oxopropanoate + proton + Nicotinamide adenine dinucleotide - reduced | cytosol | 1.1.1.31 | ERR2221241.contigs.RAST.CDS.912 | -
Isoleucine Transaminase | 2-Oxoglutarate + L-isoleucine <-> 3-methyl-2-oxopentanoate + L-glutamate | cytosol | 2.6.1.42 | ERR2221241.contigs.RAST.CDS.1130 | -
Leucine Transaminase | 2-Oxoglutarate + L-leucine <-> 4-methyl-2-oxopentanoate + L-glutamate | cytosol | 2.6.1.42, 2.6.1.6, 2.6.1.67 | ERR2221241.contigs.RAST.CDS.1130 | -
2-oxoisovalerate dehydrogenase (acylating; 4-methyl-2-oxopentaoate) | 4-methyl-2-oxopentanoate + Coenzyme A + Nicotinamide adenine dinucleotide <-> Carbon dioxide + Isovaleryl-CoA + Nicotinamide adenine dinucleotide - reduced | cytosol | 1.2.1.25 | - | -
Valine Transaminase | 2-Oxoglutarate + L-valine <-> 3-methyl-2-oxobutanoate + L-glutamate | cytosol | 2.6.1.42, 2.6.1.6 | ERR2221241.contigs.RAST.CDS.1130 | -
2-Methylacetyl-CoA thiolase | 2-methylacetoacetyl-CoA(4-) + Coenzyme A -> Acetyl-CoA + Propanoyl-CoA | cytosol | 2.3.1.16 | ERR2221241.contigs.RAST.CDS.2882 | -

Subsystem: Valine, leucine, and isoleucine metabolism